AGORA2 Bacillus mycoides VDM019: Nucleotide interconversion
Organism: Bacillus mycoides VDM019
77 reactions and 76 genes.

1. 2,3-Cyclic UMP 3-nucleotidohydrolase, EC 3.1.4.16
   2,3-cyclic UMP(1-) + H2O → 3-UMP(2-) + H+  (cytosol)
   Genes: WP_016127430.1 or WP_016127506.1 or IKK_RS19315 or IKK_RS11580 or IKK_RS16860

2. 2,3-Cyclic CMP 3-nucleotidohydrolase, EC 3.1.4.16
   2,3-Cyclic CMP + H2O → 3-cmp + H+  (cytosol)
   Genes: WP_016127430.1 or WP_016127506.1 or IKK_RS19315 or IKK_RS11580 or IKK_RS16860

3. 2,3-Cyclic AMP 3-nucleotidohydrolase, EC 3.1.4.16
   2,3-Cyclic AMP + H2O → 3-AMP(2-) + H+  (cytosol)
   Genes: WP_016127506.1 or WP_016127430.1 or IKK_RS11580 or IKK_RS19315 or IKK_RS16860

4. 2,3-Cyclic GMP 3-nucleotidohydrolase, EC 3.1.4.16
   2,3-Cyclic GMP + H2O → 3-GMP + H+  (cytosol)
   Genes: WP_016127430.1 or WP_016127506.1 or IKK_RS16860 or IKK_RS19315 or IKK_RS11580

5. Adenylate Kinase, EC 2.7.4.3
   AMP + ATP ⇌ 2 ADP  (cytosol)
   Genes: 1053246.3.54_17.peg

6. adenylate kinase (Inorganic triphosphate), EC 2.7.4.3
   AMP + triphosphate(5-) ⇌ ADP + Diphosphate  (cytosol)
   Genes: WP_002124689.1 or IKK_RS00270

7. Adentylate Kinase (GTP), EC 2.7.4.10, 2.7.4.4
   AMP + GTP ⇌ ADP + GDP  (cytosol)
   Genes: 1053246.3.54_17.peg

8. Adenylate Cyclase, EC 4.6.1.1
   ATP → 3,5-cyclic AMP(1-) + Diphosphate  (cytosol)
   Genes: IKK_RS05205 or IKK_RS05205

9. ADPribose Diphosphatase, EC 3.6.1.13
   ADPribose + H2O → AMP + 2 H+ + alpha-D-Ribose 5-phosphate  (cytosol)
   Genes: IKK_RS19170 or WP_002031477.1 or WP_000067045.1

10. 3, 5-Bisphosphate Nucleotidase, EC 3.1.3.7, 3.1.3.97
   H2O + adenosine 3,5-bismonophosphate(4-) → AMP + phosphate  (cytosol)

11. ATPcytidine 5-Phosphotransferase, EC 2.7.1.213, 2.7.1.48
   ATP + Cytidine → ADP + CMP + H+  (cytosol)
   Genes: IKK_RS20565 or (WP_002015274.1 or IKK_RS13835 or WP_002168129.1 or IKK_RS13570 or IKK_RS04210 or WP_016127206.1)

12. cytidine kinase (GTP), EC 2.7.1.213, 2.7.1.48
   Cytidine + GTP → CMP + GDP + H+  (cytosol)
   Genes: IKK_RS20565 or (WP_016127206.1 or WP_002168129.1 or IKK_RS04210 or IKK_RS13570 or IKK_RS13835 or WP_002015274.1)

13. Cytidylate Kinase (CMP), EC 2.7.4.14, 2.7.4.25
   ATP + CMP ⇌ ADP + CDP  (cytosol)
   Genes: IKK_RS06770 or WP_002011798.1

14. adenylate kinase (CTP)
   AMP + CTP ⇌ ADP + CDP  (cytosol)
   Genes: 1053246.3.54_17.peg

15. Nucleoside-Diphosphate Kinase (ATP:CDP), EC 2.7.4.6
   ATP + CDP ⇌ ADP + CTP  (cytosol)
   Genes: IKK_RS06860 or WP_000415879.1

16. ribonucleoside-triphosphate reductase (CTP), EC 1.17.4.2
   CTP + Reduced thioredoxin → dCTP + H2O + Oxidized thioredoxin  (cytosol)
   Genes: IKK_RS16395 or WP_002167839.1

17. adenylate kinase (dCTP)
   AMP + dCTP ⇌ ADP + dCDP  (cytosol)
   Genes: 1053246.3.54_17.peg

18. Cytidylate Kinase (dCMP), EC 2.7.4.13, 2.7.4.14, 2.7.4.25
   ATP + dCMP ⇌ ADP + dCDP  (cytosol)
   Genes: IKK_RS06770 or WP_002011798.1

19. Nucleoside-Diphosphate Kinase (ATP:dCDP), EC 2.7.4.6
   ATP + dCDP ⇌ ADP + dCTP  (cytosol)
   Genes: IKK_RS06860 or WP_000415879.1

20. Ribonucleoside-Diphosphate Reductase (CDP), EC 1.17.4.1
   CDP + Reduced thioredoxin → dCDP + H2O + Oxidized thioredoxin  (cytosol)
   Genes: IKK_RS06035 and IKK_RS06050 and unknown gene

21. Deoxyuridine Kinase (ATP:Deoxyuridine), EC 2.7.1.145, 2.7.1.21
   ATP + Deoxyuridine → ADP + dUMP + H+  (cytosol)
   Genes: (WP_002016305.1 or IKK_RS24300) or WP_002030679.1

22. Thymidylate Synthase, EC 2.1.1.45
   dUMP + 5,10-Methylenetetrahydrofolate → 7,8-Dihydrofolate + dTMP  (cytosol)
   Genes: 1053246.3.1997_20.peg

23. DTMP Kinase, EC 2.7.4.12, 2.7.4.13, 2.7.4.9
   ATP + dTMP → ADP + dTDP  (cytosol)
   Genes: WP_016127593.1 or IKK_RS23365

24. adenylate kinase (dTTP)
   AMP + dTTP ⇌ ADP + dTDP  (cytosol)
   Genes: 1053246.3.54_17.peg

25. Nucleoside-Diphosphate Kinase (ATP:dTDP), EC 2.7.4.6
   ATP + dTDP ⇌ ADP + dTTP  (cytosol)
   Genes: IKK_RS06860 or WP_000415879.1

26. ATP:dUMP Phosphotransferase, EC 3.2.1.18
   ATP + dUMP ⇌ ADP + dUDP  (cytosol)
   Genes: WP_002014492.1 or IKK_RS18040

27. adenylate kinase (dUTP)
   AMP + dUTP ⇌ ADP + dUDP  (cytosol)
   Genes: 1053246.3.54_17.peg

28. Nucleoside-Diphosphate Kinase (ATP:dUDP), EC 2.7.4.6
   ATP + dUDP ⇌ ADP + dUTP  (cytosol)
   Genes: IKK_RS06860 or WP_000415879.1

29. Deoxyuridine Phosphorylase, EC 2.4.2.1, 2.4.2.2, 2.4.2.3, 2.4.2.4
   Deoxyuridine + phosphate ⇌ 2-Deoxy-D-ribose 1-phosphate + uracil  (cytosol)
   Genes: (IKK_RS26435 or IKK_RS19130 or IKK_RS06605) or (WP_002067030.1 or IKK_RS19125 or WP_002126836.1 or IKK_RS08260) or (WP_000110704.1 or WP_001078443.1)

30. Inosine hydrolase, EC 3.2.2.8
   H2O + Inosine → Hypoxanthine + D-ribose  (cytosol)
   Genes: (IKK_RS25635 or WP_002166476.1 or IKK_RS08215 or IKK_RS16215 or WP_002127811.1 or IKK_RS12970 or IKK_RS10400 or IKK_RS11885) or WP_002015480.1

31. Hypoxanthine:Oxygen Oxidoreductase, EC 1.17.3.2
   H2O + Hypoxanthine + O2 → Hydrogen peroxide + Xanthine  (cytosol)
   Genes: WP_002167839.1

32. Purine-Nucleoside Phosphorylase (Xanthosine), EC 2.4.2.-, 2.4.2.1
   phosphate + xanthosine ⇌ alpha-D-Ribose 1-phosphate + Xanthine  (cytosol)
   Genes: (IKK_RS19130 or IKK_RS26435 or IKK_RS06605) or (WP_000110704.1 or WP_001078443.1)

33. Purine-Nucleoside Phosphorylase (Adenosine), EC 2.4.2.1
   Adenosine + phosphate ⇌ Adenine + alpha-D-Ribose 1-phosphate  (cytosol)
   Genes: (IKK_RS26435 or IKK_RS19130 or IKK_RS06605) or (WP_000110704.1 or WP_001078443.1)

34. adenine deaminase, EC 3.5.4.2
   Adenine + H2O + H+ → Hypoxanthine + Ammonium  (cytosol)
   Genes: IKK_RS13640 or WP_016127188.1

35. Nucleoside-Diphosphate Kinase (ATP:GDP), EC 2.7.4.6
   ATP + GDP ⇌ ADP + GTP  (cytosol)
   Genes: IKK_RS06860 or WP_000415879.1

36. Nucleoside-Diphosphate Kinase (ATP:DIDP), EC 2.7.4.6
   ATP + dIDP ⇌ ADP + dITP(4-)  (cytosol)
   Genes: WP_000415879.1

37. Nucleoside-Diphosphate Kinase (ATP:UDP), EC 2.7.4.6
   ATP + UDP ⇌ ADP + UTP  (cytosol)
   Genes: 1053246.3.1388_16.peg

38. CTP Synthase (NH3), EC 6.3.4.2
   ATP + Ammonium + UTP → ADP + CTP + 2 H+ + phosphate  (cytosol)
   Genes: IKK_RS24255 or (IKK_RS21705 or WP_002088976.1)

39. UTPcytidine 5-phosphotransferase, EC 2.7.1.48
   Cytidine + UTP → CMP + H+ + UDP  (cytosol)
   Genes: IKK_RS20565 or (WP_002015274.1 or IKK_RS13835 or WP_002168129.1 or IKK_RS04210 or IKK_RS13570 or WP_016127206.1)

40. ribonucleoside-triphosphate reductase (UTP), EC 1.17.4.2
   Reduced thioredoxin + UTP → dUTP + H2O + Oxidized thioredoxin  (cytosol)
   Genes: IKK_RS16395 or WP_002167839.1

41. Uridine triphosphate:AMP phosphotransferase, EC 2.7.4.10
   AMP + UTP ⇌ ADP + UDP  (cytosol)
   Genes: 1053246.3.54_17.peg

42. ATP:nucleoside-phosphate phosphotransferase
   ATP + Nucleoside phosphate ⇌ ADP + Nucleoside diphosphate  (cytosol)
   Genes: IKK_RS18040 or WP_002014492.1

43. NTP phosphohydrolase
   H2O + Nucleoside triphosphate ⇌ H+ + Nucleoside diphosphate + phosphate  (cytosol)
   Genes: WP_002143277.1

44. 5-Nucleotidase (AMP), EC 3.1.3.5
   AMP + H2O → Adenosine + phosphate  (cytosol)
   Genes: IKK_RS04205 or IKK_RS19200

45. Adenosine Kinase, EC 2.7.1.20, 2.7.1.74
   Adenosine + ATP → ADP + AMP + H+  (cytosol)
   Genes: IKK_RS21480 or WP_002129351.1

46. Ribonucleoside-Diphosphate Reductase (ADP), EC 1.17.4.1
   ADP + Reduced thioredoxin → dADP + H2O + Oxidized thioredoxin  (cytosol)
   Genes: unknown gene and IKK_RS06050 and IKK_RS06035

47. adenylate kinase (dATP)
   AMP + dATP ⇌ ADP + dADP  (cytosol)
   Genes: 1053246.3.54_17.peg

48. guanylate kinase (GMPdATP), EC 2.7.4.8
   dATP + GMP ⇌ dADP + GDP  (cytosol)
   Genes: WP_002014492.1 or IKK_RS18040

49. Nucleoside-Diphosphate Kinase (ATP:dADP), EC 2.7.4.6
   ATP + dADP ⇌ ADP + dATP  (cytosol)
   Genes: IKK_RS06860 or WP_000415879.1

50. ATP:AMP Phosphotransferase Ec:2.7.4.11
   ATP + dAMP(2-) ⇌ ADP + dADP  (cytosol)
   Genes: IKK_RS00270 or WP_002124689.1

51. Ribonucleoside-Diphosphate Reductase (GDP), EC 1.17.4.1
   GDP + Reduced thioredoxin → dGDP + H2O + Oxidized thioredoxin  (cytosol)
   Genes: unknown gene and IKK_RS06050 and IKK_RS06035

52. adenylate kinase (dGTP)
   AMP + dGTP ⇌ ADP + dGDP  (cytosol)
   Genes: 1053246.3.54_17.peg

53. Deoxyguanylate Kinase (dGMP:ATP), EC 2.7.4.12, 2.7.4.13, 2.7.4.8
   ATP + dGMP ⇌ ADP + dGDP  (cytosol)
   Genes: (IKK_RS18040 or WP_002014492.1) or (IKK_RS18040 or WP_002014492.1)

54. Nucleoside-Diphosphate Kinase (ATP:dGDP), EC 2.7.4.6
   ATP + dGDP ⇌ ADP + dGTP  (cytosol)
   Genes: IKK_RS06860 or WP_000415879.1

55. Ribonucleoside-Diphosphate Reductase (UDP), EC 1.17.4.1
   Reduced thioredoxin + UDP → dUDP + H2O + Oxidized thioredoxin  (cytosol)
   Genes: IKK_RS06050 and IKK_RS06035 and unknown gene

56. ribonucleoside-triphosphate reductase (ATP), EC 1.17.4.2
   ATP + Reduced thioredoxin → dATP + H2O + Oxidized thioredoxin  (cytosol)
   Genes: IKK_RS16395 or WP_002167839.1

57. ribonucleoside-triphosphate reductase (GTP), EC 1.17.4.2
   GTP + Reduced thioredoxin → dGTP + H2O + Oxidized thioredoxin  (cytosol)
   Genes: IKK_RS16395 or WP_002167839.1

58. Sulfate Adenylyltransferase, EC 2.7.7.4
   ATP + H+ + sulfate → 5-adenylyl sulfate(2-) + Diphosphate  (cytosol)
   Genes: 1053246.3.588_4.peg or 1053246.3.590_11.peg

59. Adenylyl-Sulfate Kinase, EC 2.7.1.25
   5-adenylyl sulfate(2-) + ATP → ADP + H+ + Phosphoadenosine phosphosulfate  (cytosol)
   Genes: 1053246.3.1291.peg

60. Thymidine Kinase (ATP:Thymidine), EC 2.7.1.145, 2.7.1.21
   ATP + Thymidine → ADP + dTMP + H+  (cytosol)
   Genes: (WP_002016305.1 or IKK_RS24300) or WP_002030679.1

61. UMP Kinase, EC 2.7.4.14, 2.7.4.22, 2.7.4.4
   ATP + UMP ⇌ ADP + UDP  (cytosol)
   Genes: (WP_002124689.1 or IKK_RS00270) or (WP_002014492.1 or IKK_RS18040)

62. Adenylosuccinate Synthase, EC 6.3.4.4
   L-aspartate + GTP + IMP → N6-(1,2-Dicarboxyethyl)-AMP + GDP + 2 H+ + phosphate  (cytosol)
   Genes: 1053246.3.4877.peg

63. ITPcytidine 5-phosphotransferase, EC 2.7.4.14
   Cytidine + ITP(3-) → CMP + H+ + IDP(3-)  (cytosol)
   Genes: WP_002011798.1 or IKK_RS06770

64. Nucleoside-Diphosphate Kinase (ATP:IDP), EC 2.7.4.6
   ATP + IDP(3-) ⇌ ADP + ITP(3-)  (cytosol)
   Genes: IKK_RS06860 or WP_000415879.1

65. Deoxyadenosine Kinase, EC 2.7.1.145, 2.7.1.74, 2.7.1.76
   ATP + 2-deoxyadenosine → ADP + dAMP(2-) + H+  (cytosol)
   Genes: (IKK_RS23425 or IKK_RS23420 or WP_002009621.1) and (IKK_RS23425 or IKK_RS23420)

66. 5-Nucleotidase (dAMP), EC 3.1.3.5, 3.1.3.89
   dAMP(2-) + H2O → 2-deoxyadenosine + phosphate  (cytosol)
   Genes: IKK_RS19200 or IKK_RS04205

67. Guanylate Kinase (GMP:ATP), EC 2.7.4.8
   ATP + GMP ⇌ ADP + GDP  (cytosol)
   Genes: (IKK_RS18040 or WP_002014492.1) or (IKK_RS18040 or WP_002014492.1)

68. GMP Reductase, EC 1.7.1.7
   GMP + 2 H+ + NADPH → IMP + NADP+ + Ammonium  (cytosol)
   Genes: 1053246.3.4888.peg

69. IMP Dehydrogenase, EC 1.1.1.205
   H2O + IMP + NAD+ → H+ + NADH + Xanthosine 5-phosphate  (cytosol)
   Genes: 1053246.3.179_19.peg

70. GMP Synthase, EC 6.3.5.2
   ATP + L-glutamine + H2O + Xanthosine 5-phosphate → AMP + L-glutamate + GMP + 2 H+ + Diphosphate  (cytosol)
   Genes: 1053246.3.4848_17.peg

71. 5-Nucleotidase (GMP), EC 3.1.3.5
   GMP + H2O → Guanosine + phosphate  (cytosol)
   Genes: IKK_RS04205 or IKK_RS19200

72. Guanosine ribohydrolase, EC 3.2.2.1
   Guanosine + H2O → Guanine + D-ribose  (cytosol)
   Genes: IKK_RS11885 or WP_002127811.1 or IKK_RS16215 or IKK_RS08215 or IKK_RS10400 or IKK_RS12970 or WP_002166476.1 or IKK_RS25635

73. Guanosine Aminohydrolase, EC 3.5.4.15
   Guanosine + H2O + H+ ⇌ Ammonium + xanthosine  (cytosol)
   Genes: WP_002086731.1 or IKK_RS06365

74. Xanthosine hydrolase, EC 3.2.2.8
   H2O + xanthosine → D-ribose + Xanthine  (cytosol)
   Genes: WP_002166476.1 or IKK_RS25635 or IKK_RS11885 or IKK_RS08215 or WP_002127811.1 or IKK_RS16215 or IKK_RS12970 or IKK_RS10400

75. 5-Nucleotidase (XMP), EC 3.1.3.5
   H2O + Xanthosine 5-phosphate → phosphate + xanthosine  (cytosol)
   Genes: IKK_RS19200 or IKK_RS04205

76. 5-Nucleotidase (dGMP), EC 3.1.3.5, 3.1.3.89
   dGMP + H2O → Deoxyguanosine + phosphate  (cytosol)
   Genes: IKK_RS19200 or IKK_RS04205

77. ATP:Deoxyguanosine 5-Phosphotransferase, EC 2.7.1.113
   ATP + Deoxyguanosine → ADP + dGMP + H+  (cytosol)
   Genes: ((IKK_RS23425 or IKK_RS23420 or WP_002009621.1) and (IKK_RS23420 or IKK_RS23425)) or (IKK_RS23425 or IKK_RS23420 or WP_002009621.1)